Achromobacter xylosoxidans GCA_013413495.1 (cristalzucsd/Achromobacter_xylosoxidans), a genome-scale metabolic model of Achromobacter xylosoxidans: subsystems with one or two reactions
The model file names no subsystems; reactions are grouped by the subsystem or pathway that their identifiers have in BiGG, VMH, KEGG or MetaCyc, so a group may be only a fragment of its pathway.

Butanoate metabolism
- H2O + CO2 <=> H+ + Bicarbonate in the cytoplasm. HCO3 equilibration reaction (EC 4.2.1.1), encoded by G_NYS12379__46__1 or G_NYS15446__46__1.

Nucleotides and nucleic acids
- O2 + 2 H2O + Urate => Hydrogen peroxide + CO2 + Allantoin in the cytoplasm. Uricase (EC 1.7.3.3), encoded by G_NYS13616__46__1.

ROS Detoxification
- 2 H+ + 2 Superoxide anion => O2 + Hydrogen peroxide in the cytoplasm. Superoxide dismutase (EC 1.15.1.1), encoded by G_NYS12091__46__1 or G_NYS12091__46__1 or G_NYS11665__46__1 or G_NYS14834__46__1.
- 2 Hydrogen peroxide => O2 + 2 H2O in the cytoplasm. Catalase (EC 1.11.1.21, 1.11.1.6), encoded by G_NYS11407__46__1 or G_NYS15132__46__1 or G_NYS15132__46__1.

Other Amino Acid Metabolism
- Nicotinamide adenine dinucleotide + Choline => H+ + Betaine aldehyde + Nicotinamide adenine dinucleotide - reduced in the cytoplasm. Choline dehydrogenase (EC 1.1.1.1), encoded by G_NYS12689__46__1 or G_NYS16643__46__1 or G_NYS15093__46__1.

Alternate Carbon
- S-Adenosyl-L-methionine + Trans-Aconitate => S-Adenosyl-L-homocysteine + E-3-carboxy-2-pentenedioate 6-methyl ester in the cytoplasm. Trans-aconitate methyltransferase (EC 2.1.1.144), encoded by G_NYS14579__46__1.
- Trans-Aconitate <=> Cis-Aconitate in the cytoplasm. Aconitate isomerase (spontaneous) (EC 5.3.3.7), spontaneous (no gene).

Biomass and maintenance functions
- ATP + H2O => H+ + ADP + Phosphate in the cytoplasm. ATP maintenance requirement (EC 3.6.1.5, 3.6.3.34, 3.6.3.20, 3.6.3.53, 3.6.3.8, 3.6.3.32, 3.6.4.12, 3.6.3.48, 3.6.3.40, 3.6.3.9, 3.6.3.23, 3.6.3.22, 3.6.3.54, 3.6.3.1, 3.6.1.8, 3.6.3.29, 3.6.3.17, 3.6.3.50, 3.6.3.39, 3.6.3.19, 3.6.3.4, 3.6.3.35, 3.6.3.16, 3.6.4.4, 3.6.3.37, 3.6.4.8, 3.6.3.31, 3.6.3.6, 3.6.4.5, 3.6.3.52, 3.6.3.2, 3.6.3.14, 3.6.3.51, 3.6.3.25, 3.6.3.38, 3.6.3.33, 3.6.3.43, 3.6.4.10, 3.6.4.13, 3.6.3.3, 3.6.3.10, 3.6.3.24, 3.6.3.44, 3.6.3.15, 3.6.3.5, 3.6.1.3, 3.6.1.15, 3.6.4.2, 3.6.4.3, 3.6.3.42, 3.6.3.11, 3.6.3.28, 3.6.3.30, 3.6.4.1, 3.6.4.11, 3.6.3.47, 3.6.4.6, 3.6.3.36, 3.6.3.21, 3.6.3.12, 3.6.3.18, 3.6.3.26, 3.6.3.27, 3.6.3.7, 3.6.4.9, 3.6.4.7, 3.6.3.46, 3.6.3.41, 3.6.3.49), no gene assigned.
- ATP + H2O => H+ + ADP + Phosphate in the cytoplasm. Nucleoside-triphosphatase (ATP) (EC 3.6.1.5, 3.6.3.34, 3.6.3.20, 3.6.3.53, 3.6.3.8, 3.6.3.32, 3.6.4.12, 3.6.3.48, 3.6.3.40, 3.6.3.9, 3.6.3.23, 3.6.3.22, 3.6.3.54, 3.6.3.1, 3.6.1.8, 3.6.3.29, 3.6.3.17, 3.6.3.50, 3.6.3.39, 3.6.3.19, 3.6.3.4, 3.6.3.35, 3.6.3.16, 3.6.4.4, 3.6.3.37, 3.6.4.8, 3.6.3.31, 3.6.3.6, 3.6.4.5, 3.6.3.52, 3.6.3.2, 3.6.3.14, 3.6.3.51, 3.6.3.25, 3.6.3.38, 3.6.3.33, 3.6.3.43, 3.6.4.10, 3.6.4.13, 3.6.3.3, 3.6.3.10, 3.6.3.24, 3.6.3.44, 3.6.3.15, 3.6.3.5, 3.6.1.3, 3.6.1.15, 3.6.4.2, 3.6.4.3, 3.6.3.42, 3.6.3.11, 3.6.3.28, 3.6.3.30, 3.6.4.1, 3.6.4.11, 3.6.3.47, 3.6.4.6, 3.6.3.36, 3.6.3.21, 3.6.3.12, 3.6.3.18, 3.6.3.26, 3.6.3.27, 3.6.3.7, 3.6.4.9, 3.6.4.7, 3.6.3.46, 3.6.3.41, 3.6.3.49), encoded by G_NYS13716__46__1 or G_NYS13287__46__1.

Selenoamino acid metabolism
- ATP + H2O + Selenide => Phosphate + AMP + Selenophosphate in the cytoplasm. Selenophosphate synthase (EC 2.7.9.3), encoded by G_NYS14275__46__1.

Cofactor and Prosthetic Group Metabolism
- Hydrogen peroxide + Reduced thioredoxin => Oxidized thioredoxin + 2 H2O in the cytoplasm. Hydrogen peroxide reductase (thioredoxin) (EC 1.11.1.15, 1.11.1.16), encoded by (G_NYS13468__46__1 and G_NYS13469__46__1) or G_NYS13840__46__1 or G_NYS12914__46__1 or G_NYS12812__46__1 or G_NYS11691__46__1 or G_NYS12830__46__1.

Iron uptake and metabolism
- 2 Flavodoxin semi oxidized + Nicotinamide adenine dinucleotide phosphate - reduced => 2 Flavodoxin reduced + H+ + Nicotinamide adenine dinucleotide phosphate in the cytoplasm. Flavodoxin reductase (NADPH), encoded by G_NYS13501__46__1.

Benzoate degradation
- 3-Oxoadipyl-CoA + Coenzyme A => Acetyl-CoA + Succinyl-CoA in the cytoplasm. 3-oxoadipyl-CoA thiolase (EC 2.3.1.16, 2.3.1.174), encoded by G_NYS14032__46__1 or G_NYS15295__46__1 or G_NYS12081__46__1 or G_NYS11785__46__1 or G_NYS11489__46__1 or G_NYS11482__46__1 or G_NYS11218__46__1 or G_NYS11214__46__1 or G_NYS16712__46__1 or G_NYS11668__46__1.

Glutathione metabolism
- 2 Reduced glutathione + Hydrogen peroxide => 2 H2O + Oxidized glutathione in the cytoplasm. Glutathione peridoxase (EC 1.11.1.9), encoded by G_NYS12914__46__1.

Terpenoid backbone biosynthesis
- Hydroxymethylglutaryl CoA => Acetyl-CoA + Acetoacetate in the cytoplasm. Hydroxymethylglutaryl-CoA lyase (EC 4.1.3.4), encoded by G_NYS15551__46__1.

Glycine, serine and threonine metabolism
- Nicotinamide adenine dinucleotide + H2O + Betaine aldehyde => 2 H+ + Glycine betaine + Nicotinamide adenine dinucleotide - reduced in the cytoplasm. Betaine-aldehyde dehydrogenase (EC 1.2.1.8), encoded by G_NYS16533__46__1.

Alternate Carbon and Nitrogen source, Amines and Polyamines Metabolism
- Nicotinamide adenine dinucleotide phosphate + H2O + Betaine aldehyde => 2 H+ + Glycine betaine + Nicotinamide adenine dinucleotide phosphate - reduced in the cytoplasm. Betaine-aldehyde dehydrogenase (EC 1.2.1.8), encoded by G_NYS16533__46__1.

Sulfite metabolism
- Hydrogen cyanide + Thiosulfate => Thiocyanate + H+ + Sulfite in the cytoplasm. Cyanide sulfurtransferase (EC 2.8.1.1), encoded by G_NYS13766__46__1.

Riboflavin metabolism
- H2O + FMN => Phosphate + Riboflavin in the cytoplasm. Acid phosphatase (FMN) (EC 3.1.3.102, 3.1.3.2), encoded by G_NYS11187__46__1.